ecMouseGEM_batch (ecModels, model): Transport reactions (part 21 of 34)
Organism: an organism that the file does not name
8332 reactions and 580 genes.

4925. Cholesterol Intracellular Transport
   cholesterol [endoplasmic reticulum] -> cholesterol [mitochondria]

4926. Cholesterol Intracellular Transport (reversible)
   cholesterol [mitochondria] -> cholesterol [endoplasmic reticulum]

4927. (reversible)
   cholesterol [endoplasmic reticulum] -> cholesterol [lysosome]

4928. (reversible)
   cholesterol [lysosome] -> cholesterol [cytosol]
   Genes: Hdlbp or Npc1

4929. (arm)
   ATP + cholesterol + H2O -> pmet_MA-R01911  (cytosol)
   Genes: Abca1 or Abcg1 or (Abcg5 and Abcg8)

4930. (No1)
   5.2214e-06 prot_P41233 [cytosol] + pmet_MA-R01911 [cytosol] -> ADP [cytosol] + cholesterol [extracellular] + H+ [cytosol] + Pi [cytosol]
   Genes: Abca1

4931. (No2)
   pmet_MA-R01911 [cytosol] + 5.2214e-06 prot_Q64343 [cytosol] -> ADP [cytosol] + cholesterol [extracellular] + H+ [cytosol] + Pi [cytosol]
   Genes: Abcg1

4932. (No3)
   pmet_MA-R01911 [cytosol] + 5.2214e-06 prot_Q99PE8 [cytosol] + 5.2214e-06 prot_Q9DBM0 [cytosol] -> ADP [cytosol] + cholesterol [extracellular] + H+ [cytosol] + Pi [cytosol]
   Genes: Abcg5 and Abcg8

4933. (arm)
   cholesterol + PAPS -> pmet_MA-R01919  (cytosol)
   Genes: Sult1a1 or Sult2b1

4934. (No1)
   0.00013889 prot_P52840 + pmet_MA-R01919 -> cholesterol-sulfate + H+ + PAP  (cytosol)
   Genes: Sult1a1

4935. MA-R07949
   cholesterol-sulfate [cytosol] -> cholesterol-sulfate [endoplasmic reticulum]

4936. (reversible)
   cholesterol-sulfate [endoplasmic reticulum] -> cholesterol-sulfate [cytosol]

4937. Transport of Cholesterol Sulfate, Extracellular Space, within Lipoproteins
   cholesterol-sulfate [cytosol] -> cholesterol-sulfate [extracellular]

4938. (No2)
   0.00013889 prot_O35400 + pmet_MA-R01919 -> cholesterol-sulfate + H+ + PAP  (cytosol)
   Genes: Sult2b1

4939. (reversible)
   cholesterol [endoplasmic reticulum] -> cholesterol [cytosol]

4940. ATP-Binding Cassette (ABC) Tcdb:3.A.1.204.5 (No1)
   ATP [endoplasmic reticulum] + cholesterol [endoplasmic reticulum] + H2O [endoplasmic reticulum] + 5.2214e-06 prot_Q99PE8 [cytosol] + 5.2214e-06 prot_Q9DBM0 [cytosol] -> ADP [endoplasmic reticulum] + cholesterol [extracellular] + H+ [endoplasmic reticulum] + Pi [endoplasmic reticulum]
   Genes: Abcg5 and Abcg8

4941. (No1)
   ATP [cytosol] + cholesterol [Golgi apparatus] + H2O [cytosol] + 5.2214e-06 prot_P41233 [cytosol] -> ADP [cytosol] + cholesterol [cytosol] + H+ [cytosol] + Pi [cytosol]
   Genes: Abca1

4942. MA-R00019
   cholesterol-ester pool [extracellular] -> cholesterol-ester pool [lysosome]
   Genes: Scarb1

4943. MA-R03597
   cholesterol-ester pool [lysosome] -> cholesterol-ester pool [endoplasmic reticulum]

4944. (reversible)
   cholesterol-ester pool [endoplasmic reticulum] -> cholesterol-ester pool [cytosol]

4945. MA-R00020
   cholesterol-ester pool [cytosol] -> cholesterol-ester pool [endoplasmic reticulum]

4946. Transport of Cholesterol Ester
   cholesterol-ester pool [cytosol] -> cholesterol-ester pool [extracellular]

4947. Cholesterol Ester Transporter
   cholesterol-ester pool [extracellular] -> cholesterol-ester pool [cytosol]

4948. Cholesterol Ester Transporter (reversible)
   cholesterol-ester pool [cytosol] -> cholesterol-ester pool [extracellular]

4949. MA-R00444
   glycerol [cytosol] -> glycerol [extracellular]
   Genes: Aqp3 or Aqp7

4950. Water And Glycerol Transport by Aqp
   glycerol [extracellular] + H2O [extracellular] -> glycerol [cytosol] + H2O [cytosol]
   Genes: Aqp3 or Aqp7 or Aqp9

4951. MA-R00446
   glycerol [cytosol] -> glycerol [mitochondria]

4952. (reversible)
   glycerol [mitochondria] -> glycerol [cytosol]

4953. Water And Glycerol Transport by Aqp (reversible)
   glycerol [cytosol] + H2O [cytosol] -> glycerol [extracellular] + H2O [extracellular]
   Genes: Aqp3 or Aqp7 or Aqp9

4954. (reversible)
   glycerol [extracellular] -> glycerol [cytosol]
   Genes: Aqp3 or Aqp7

4955. MA-R00770
   glucosylceramide pool [cytosol] -> glucosylceramide pool [extracellular]
   Genes: Gltp

4956. Endocytosis of Glucosylceramide
   ATP [Golgi apparatus] + glucosylceramide pool [extracellular] + H2O [Golgi apparatus] -> ADP [Golgi apparatus] + glucosylceramide pool [Golgi apparatus] + H+ [Golgi apparatus] + Pi [Golgi apparatus]

4957. Vesicle Transport of Glucosylceramide from Golgi to Extracellular
   glucosylceramide pool [Golgi apparatus] -> glucosylceramide pool [extracellular]

4958. Endocytosis of Glucosylceramide
   ATP [lysosome] + glucosylceramide pool [extracellular] + H2O [lysosome] -> ADP [lysosome] + glucosylceramide pool [lysosome] + H+ [lysosome] + Pi [lysosome]

4959. (reversible)
   glucosylceramide pool [lysosome] -> glucosylceramide pool [cytosol]

4960. MA-R00769
   glucosylceramide pool [cytosol] -> glucosylceramide pool [lysosome]

4961. MA-R08146
   glucosylceramide pool [cytosol] -> glucosylceramide pool [Golgi apparatus]
   Genes: Cert1

4962. (reversible)
   glucosylceramide pool [Golgi apparatus] -> glucosylceramide pool [cytosol]
   Genes: Cert1

4963. MA-R00768
   glucosylceramide pool [cytosol] -> glucosylceramide pool [endoplasmic reticulum]
   Genes: Cert1

4964. (reversible)
   glucosylceramide pool [extracellular] -> glucosylceramide pool [cytosol]
   Genes: Gltp

4965. MA-R00782
   sphingosine-1-phosphate [cytosol] -> sphingosine-1-phosphate [extracellular]

4966. (reversible)
   sphingosine-1-phosphate [extracellular] -> sphingosine-1-phosphate [cytosol]

4967. MA-R08234
   sphingosine-1-phosphate [cytosol] -> sphingosine-1-phosphate [endoplasmic reticulum]

4968. (reversible)
   sphingosine-1-phosphate [endoplasmic reticulum] -> sphingosine-1-phosphate [cytosol]

4969. Export Mediated by ATP Binding Cassette (ABC) Transporters (arm)
   ATP + H2O + sphingosine-1-phosphate -> pmet_MA-R11802  (cytosol)
   Genes: Abca1 or Abcc1

4970. Export Mediated by ATP Binding Cassette (ABC) Transporters (No1)
   5.2214e-06 prot_P41233 [cytosol] + pmet_MA-R11802 [cytosol] -> ADP [cytosol] + H+ [cytosol] + Pi [cytosol] + sphingosine-1-phosphate [extracellular]
   Genes: Abca1

4971. Export Mediated by ATP Binding Cassette (ABC) Transporters (No2)
   5.2214e-06 prot_O35379 [cytosol] + pmet_MA-R11802 [cytosol] -> ADP [cytosol] + H+ [cytosol] + Pi [cytosol] + sphingosine-1-phosphate [extracellular]
   Genes: Abcc1

4972. MA-R01086
   leukotriene E4 [cytosol] -> leukotriene E4 [extracellular]
   Genes: Slc22a19

4973. (reversible)
   leukotriene E4 [extracellular] -> leukotriene E4 [cytosol]
   Genes: Slc22a19

4974. MA-R01286
   leukotriene E4 [cytosol] -> leukotriene E4 [peroxisome]

4975. MA-R01089
   leukotriene E4 [cytosol] -> leukotriene E4 [nucleus]

4976. (reversible)
   leukotriene E4 [nucleus] -> leukotriene E4 [cytosol]

4977. MA-R03959
   O2- [cytosol] -> O2- [extracellular]

4978. (reversible)
   O2- [extracellular] -> O2- [cytosol]

4979. MA-R08411
   O2- [cytosol] -> O2- [mitochondria]

4980. (reversible)
   O2- [mitochondria] -> O2- [cytosol]

4981. MA-R08414
   O2- [cytosol] -> O2- [peroxisome]

4982. (reversible)
   O2- [peroxisome] -> O2- [cytosol]

4983. MA-R08412
   O2- [cytosol] -> O2- [nucleus]

4984. (reversible)
   O2- [nucleus] -> O2- [cytosol]

4985. MA-R04062
   pyridoxal [cytosol] -> pyridoxal [extracellular]

4986. (reversible)
   pyridoxal [extracellular] -> pyridoxal [cytosol]

4987. MA-R04063
   pyridoxal-phosphate [cytosol] -> pyridoxal-phosphate [extracellular]

4988. (reversible)
   pyridoxal-phosphate [extracellular] -> pyridoxal-phosphate [cytosol]

4989. Pyridoxal 5'-Phosphate Transport via Diffusion, Mitochondrial
   pyridoxal-phosphate [cytosol] -> pyridoxal-phosphate [mitochondria]

4990. Pyridoxal 5'-Phosphate Transport via Diffusion, Mitochondrial (reversible)
   pyridoxal-phosphate [mitochondria] -> pyridoxal-phosphate [cytosol]

4991. MA-R04249
   xanthurenate [cytosol] -> xanthurenate [extracellular]

4992. (reversible)
   xanthurenate [extracellular] -> xanthurenate [cytosol]

4993. MA-R04321
   fructose [cytosol] -> fructose [extracellular]
   Genes: Slc2a2 or Slc2a5 or Slc2a7 or Slc2a8 or Slc2a9

4994. MA-R08872
   fructose [extracellular] + Na+ [extracellular] -> fructose [cytosol] + Na+ [cytosol]
   Genes: Slc5a9

4995. (reversible)
   fructose [extracellular] -> fructose [cytosol]
   Genes: Slc2a2 or Slc2a5 or Slc2a7 or Slc2a8 or Slc2a9

4996. MA-R04432
   methylimidazoleacetic acid [cytosol] -> methylimidazoleacetic acid [extracellular]

4997. (reversible)
   methylimidazoleacetic acid [extracellular] -> methylimidazoleacetic acid [cytosol]

4998. MA-R04845
   adenosine [extracellular] + Na+ [extracellular] -> adenosine [cytosol] + Na+ [cytosol]
   Genes: Slc28a1 or Slc28a2 or Slc28a3

4999. MA-R05032
   adenosine [cytosol] -> adenosine [extracellular]
   Genes: Slc29a1 or Slc29a2 or Slc29a4

5000. MA-R06355
   adenosine [extracellular] + 2 Na+ [extracellular] -> adenosine [cytosol] + 2 Na+ [cytosol]
   Genes: Slc28a3

5001. MA-R05031
   adenosine [cytosol] -> adenosine [mitochondria]
   Genes: Slc29a1

5002. (reversible)
   adenosine [mitochondria] -> adenosine [cytosol]
   Genes: Slc29a1

5003. MA-R07714
   adenosine [cytosol] -> adenosine [lysosome]
   Genes: Slc29a3

5004. (reversible)
   adenosine [lysosome] -> adenosine [cytosol]
   Genes: Slc29a3

5005. Adenosine Transport Cnt3 (reversible)
   adenosine [cytosol] + H+ [cytosol] -> adenosine [extracellular] + H+ [extracellular]
   Genes: Slc28a3 or Slc29a4

5006. Adenosine Transport Cnt3
   adenosine [extracellular] + H+ [extracellular] -> adenosine [cytosol] + H+ [cytosol]
   Genes: Slc28a3 or Slc29a4

5007. (No1)
   adenosine [cytosol] + inosine [extracellular] + 5.0413e-07 prot_P19096 [cytosol] -> adenosine [extracellular] + inosine [cytosol]
   Genes: Fasn

5008. (reversible)
   adenosine [extracellular] -> adenosine [cytosol]
   Genes: Slc29a1 or Slc29a2 or Slc29a4

5009. (reversible) (No1)
   adenosine [extracellular] + inosine [cytosol] + 5.0413e-07 prot_P19096 [cytosol] -> adenosine [cytosol] + inosine [extracellular]
   Genes: Fasn

5010. MA-R06353
   inosine [extracellular] + Na+ [extracellular] -> inosine [cytosol] + Na+ [cytosol]
   Genes: Slc28a2 or Slc28a3

5011. MA-R05042
   inosine [cytosol] -> inosine [extracellular]
   Genes: Slc29a1 or Slc29a2

5012. MA-R06357
   inosine [extracellular] + 2 Na+ [extracellular] -> inosine [cytosol] + 2 Na+ [cytosol]
   Genes: Slc28a3

5013. MA-R08910
   inosine [cytosol] -> inosine [mitochondria]
   Genes: Slc29a1

5014. (reversible)
   inosine [mitochondria] -> inosine [cytosol]
   Genes: Slc29a1

5015. Transport of Inosine, Faciliated, Lysosomal (reversible)
   inosine [cytosol] -> inosine [lysosome]
   Genes: Slc29a3

5016. Transport of Inosine, Faciliated, Lysosomal
   inosine [lysosome] -> inosine [cytosol]
   Genes: Slc29a3

5017. Inosine Transport in via Proton Symport, Reversible (reversible)
   H+ [cytosol] + inosine [cytosol] -> H+ [extracellular] + inosine [extracellular]
   Genes: Slc28a3

5018. Inosine Transport in via Proton Symport, Reversible
   H+ [extracellular] + inosine [extracellular] -> H+ [cytosol] + inosine [cytosol]
   Genes: Slc28a3

5019. (reversible)
   inosine [extracellular] -> inosine [cytosol]
   Genes: Slc29a1 or Slc29a2

5020. MA-R04847
   adenine [cytosol] -> adenine [extracellular]
   Genes: Slc29a2

5021. (reversible)
   adenine [extracellular] -> adenine [cytosol]
   Genes: Slc29a2

5022. MA-R07710
   adenine [cytosol] -> adenine [lysosome]
   Genes: Slc29a3

5023. (reversible)
   adenine [lysosome] -> adenine [cytosol]
   Genes: Slc29a3

5024. MA-R04848
   hypoxanthine [cytosol] -> hypoxanthine [extracellular]
   Genes: Slc29a2

5025. (reversible)
   hypoxanthine [extracellular] -> hypoxanthine [cytosol]
   Genes: Slc29a2

5026. MA-R08754
   hypoxanthine [cytosol] -> hypoxanthine [peroxisome]

5027. Hypoxanthine Faciliated Transport from Lysosome (reversible)
   hypoxanthine [cytosol] -> hypoxanthine [lysosome]
   Genes: Slc29a3

5028. Hypoxanthine Faciliated Transport from Lysosome
   hypoxanthine [lysosome] -> hypoxanthine [cytosol]
   Genes: Slc29a3

5029. MA-R04861
   inositol [cytosol] -> inositol [extracellular]
   Genes: Slc2a13

5030. MA-R08911
   inositol [extracellular] + Na+ [extracellular] -> inositol [cytosol] + Na+ [cytosol]
   Genes: Slc5a3

5031. MA-R04860
   inositol [cytosol] -> inositol [endoplasmic reticulum]

5032. MA-R08912
   inositol [extracellular] + 2 Na+ [extracellular] -> inositol [cytosol] + 2 Na+ [cytosol]
   Genes: Slc5a11 or Slc5a3

5033. MA-R09611
   H+ [extracellular] + inositol [extracellular] -> H+ [cytosol] + inositol [cytosol]
   Genes: Slc2a13

5034. (reversible)
   inositol [extracellular] -> inositol [cytosol]
   Genes: Slc2a13

5035. MA-R04882
   uracil [cytosol] -> uracil [extracellular]
   Genes: Slc29a2

5036. (reversible)
   uracil [extracellular] -> uracil [cytosol]
   Genes: Slc29a2

5037. MA-R04947
   UTP [cytosol] -> UTP [extracellular]

5038. (reversible)
   UTP [extracellular] -> UTP [cytosol]

5039. (arm)
   UTP -> pmet_MA-R07796  (cytosol)
   Genes: Leng9 or Nup153 or Nup155 or Nup188 or Nup205 or Nup210 or Nup210l or Nup214 or Nup35 or Nup50 or Nup54 or Nup62 or Nup62cl or Nup88 or Nup93 or Nupl1 or Nupl2 or Ranbp2 or (Nup107 and Nup133 and Nup160 and Nup37 and Nup43 and Nup85 and Nup98)

5040. (No1)
   pmet_MA-R07796 [cytosol] + 1.4393e-06 prot_Q8BTN6 [cytosol] -> UTP [nucleus]
   Genes: Leng9

5041. (reversible) (arm)
   UTP -> pmet_MA-R07796_REV  (nucleus)
   Genes: Leng9 or Nup153 or Nup155 or Nup188 or Nup205 or Nup210 or Nup210l or Nup214 or Nup35 or Nup50 or Nup54 or Nup62 or Nup62cl or Nup88 or Nup93 or Nupl1 or Nupl2 or Ranbp2 or (Nup107 and Nup133 and Nup160 and Nup37 and Nup43 and Nup85 and Nup98)

5042. (reversible) (No1)
   1.4393e-06 prot_Q8BTN6 [cytosol] + pmet_MA-R07796_REV [nucleus] -> UTP [cytosol]
   Genes: Leng9

5043. (reversible) (No2)
   1.4393e-06 prot_Q99P88 [cytosol] + pmet_MA-R07796_REV [nucleus] -> UTP [cytosol]
   Genes: Nup155

5044. (reversible) (No3)
   1.4393e-06 prot_Q6ZQH8 [cytosol] + pmet_MA-R07796_REV [nucleus] -> UTP [cytosol]
   Genes: Nup188

5045. (reversible) (No4)
   1.4393e-06 prot_Q9QY81 [cytosol] + pmet_MA-R07796_REV [nucleus] -> UTP [cytosol]

5046. (reversible) (No5)
   1.4393e-06 prot_Q9D2F7 [cytosol] + pmet_MA-R07796_REV [nucleus] -> UTP [cytosol]
   Genes: Nup210

5047. (reversible) (No6)
   1.4393e-06 prot_Q80U93 [cytosol] + pmet_MA-R07796_REV [nucleus] -> UTP [cytosol]
   Genes: Nup210l

5048. (reversible) (No7)
   1.4393e-06 prot_Q8R4R6 [cytosol] + pmet_MA-R07796_REV [nucleus] -> UTP [cytosol]
   Genes: Nup214

5049. (reversible) (No8)
   1.4393e-06 prot_Q9JIH2 [cytosol] + pmet_MA-R07796_REV [nucleus] -> UTP [cytosol]
   Genes: Nup35

5050. (reversible) (No9)
   1.4393e-06 prot_Q8BTS4 [cytosol] + pmet_MA-R07796_REV [nucleus] -> UTP [cytosol]
   Genes: Nup50

5051. (reversible) (No10)
   1.4393e-06 prot_Q63850 [cytosol] + pmet_MA-R07796_REV [nucleus] -> UTP [cytosol]
   Genes: Nup54

5052. (reversible) (No11)
   1.4393e-06 prot_Q8CEC0 [cytosol] + pmet_MA-R07796_REV [nucleus] -> UTP [cytosol]
   Genes: Nup62

5053. (reversible) (No12)
   1.4393e-06 prot_Q8BJ71 [cytosol] + pmet_MA-R07796_REV [nucleus] -> UTP [cytosol]

5054. (reversible) (No13)
   1.4393e-06 prot_Q8R332 [cytosol] + pmet_MA-R07796_REV [nucleus] -> UTP [cytosol]
   Genes: Nup88

5055. (reversible) (No14)
   1.4393e-06 prot_Q8CIC2 [cytosol] + pmet_MA-R07796_REV [nucleus] -> UTP [cytosol]
   Genes: Nup93

5056. (reversible) (No15)
   4.085e-06 prot_Q9ERU9 [cytosol] + pmet_MA-R07796_REV [nucleus] -> UTP [cytosol]
   Genes: Nupl1

5057. (reversible) (No16)
   1.4393e-06 prot_P59235 [cytosol] + 1.4393e-06 prot_Q6PFD9 [cytosol] + 1.4393e-06 prot_Q8BH74 [cytosol] + 1.4393e-06 prot_Q8R0G9 [cytosol] + 1.4393e-06 prot_Q8R480 [cytosol] + 1.4393e-06 prot_Q9CWU9 [cytosol] + 1.4393e-06 prot_Q9Z0W3 [cytosol] + pmet_MA-R07796_REV [nucleus] -> UTP [cytosol]
   Genes: Nupl2

5058. (No2)
   pmet_MA-R07796 [cytosol] + 1.4393e-06 prot_Q99P88 [cytosol] -> UTP [nucleus]
   Genes: Nup155

5059. (No3)
   pmet_MA-R07796 [cytosol] + 1.4393e-06 prot_Q6ZQH8 [cytosol] -> UTP [nucleus]
   Genes: Nup188

5060. (No4)
   pmet_MA-R07796 [cytosol] + 1.4393e-06 prot_Q9QY81 [cytosol] -> UTP [nucleus]

5061. (No5)
   pmet_MA-R07796 [cytosol] + 1.4393e-06 prot_Q9D2F7 [cytosol] -> UTP [nucleus]
   Genes: Nup210

5062. (No6)
   pmet_MA-R07796 [cytosol] + 1.4393e-06 prot_Q80U93 [cytosol] -> UTP [nucleus]
   Genes: Nup210l

5063. (No7)
   pmet_MA-R07796 [cytosol] + 1.4393e-06 prot_Q8R4R6 [cytosol] -> UTP [nucleus]
   Genes: Nup214

5064. (No8)
   pmet_MA-R07796 [cytosol] + 1.4393e-06 prot_Q9JIH2 [cytosol] -> UTP [nucleus]
   Genes: Nup35

5065. (No9)
   pmet_MA-R07796 [cytosol] + 1.4393e-06 prot_Q8BTS4 [cytosol] -> UTP [nucleus]
   Genes: Nup50

5066. (No10)
   pmet_MA-R07796 [cytosol] + 1.4393e-06 prot_Q63850 [cytosol] -> UTP [nucleus]
   Genes: Nup54

5067. (No11)
   pmet_MA-R07796 [cytosol] + 1.4393e-06 prot_Q8CEC0 [cytosol] -> UTP [nucleus]
   Genes: Nup62

5068. (No12)
   pmet_MA-R07796 [cytosol] + 1.4393e-06 prot_Q8BJ71 [cytosol] -> UTP [nucleus]

5069. (No13)
   pmet_MA-R07796 [cytosol] + 1.4393e-06 prot_Q8R332 [cytosol] -> UTP [nucleus]
   Genes: Nup88

5070. (No14)
   pmet_MA-R07796 [cytosol] + 1.4393e-06 prot_Q8CIC2 [cytosol] -> UTP [nucleus]
   Genes: Nup93

5071. (No15)
   pmet_MA-R07796 [cytosol] + 4.085e-06 prot_Q9ERU9 [cytosol] -> UTP [nucleus]
   Genes: Nupl1

5072. (No16)
   pmet_MA-R07796 [cytosol] + 1.4393e-06 prot_P59235 [cytosol] + 1.4393e-06 prot_Q6PFD9 [cytosol] + 1.4393e-06 prot_Q8BH74 [cytosol] + 1.4393e-06 prot_Q8R0G9 [cytosol] + 1.4393e-06 prot_Q8R480 [cytosol] + 1.4393e-06 prot_Q9CWU9 [cytosol] + 1.4393e-06 prot_Q9Z0W3 [cytosol] -> UTP [nucleus]
   Genes: Nupl2

5073. MA-R04948
   acetaldehyde [cytosol] -> acetaldehyde [extracellular]

5074. (reversible)
   acetaldehyde [extracellular] -> acetaldehyde [cytosol]

5075. MA-R08356
   acetaldehyde [cytosol] -> acetaldehyde [mitochondria]

5076. (reversible)
   acetaldehyde [mitochondria] -> acetaldehyde [cytosol]

5077. MA-R08359
   acetaldehyde [cytosol] -> acetaldehyde [peroxisome]

5078. (reversible)
   acetaldehyde [peroxisome] -> acetaldehyde [cytosol]

5079. MA-R08358
   acetaldehyde [cytosol] -> acetaldehyde [endoplasmic reticulum]

5080. (reversible)
   acetaldehyde [endoplasmic reticulum] -> acetaldehyde [cytosol]

5081. MA-R04949
   urea [cytosol] -> urea [extracellular]
   Genes: Aqp9 or Slc14a1 or Slc14a2

5082. (reversible)
   urea [extracellular] -> urea [cytosol]
   Genes: Aqp9 or Slc14a1 or Slc14a2

5083. MA-R08861
   H2O [cytosol] + urea [cytosol] -> H2O [extracellular] + urea [extracellular]
   Genes: Slc14a1 or Slc14a2

5084. (reversible)
   H2O [extracellular] + urea [extracellular] -> H2O [cytosol] + urea [cytosol]
   Genes: Slc14a1 or Slc14a2

5085. MA-R04951
   urea [cytosol] -> urea [mitochondria]
   Genes: Aqp9

5086. (reversible)
   urea [mitochondria] -> urea [cytosol]
   Genes: Aqp9

5087. MA-R04958
   ribose [cytosol] -> ribose [extracellular]

5088. Ribose Transport in via Proton Symporter
   H+ [extracellular] + ribose [extracellular] -> H+ [cytosol] + ribose [cytosol]

5089. (reversible)
   ribose [extracellular] -> ribose [cytosol]

5090. MA-R04969
   nicotinamide [cytosol] -> nicotinamide [extracellular]

5091. (reversible)
   nicotinamide [extracellular] -> nicotinamide [cytosol]

5092. MA-R04980
   thymine [cytosol] -> thymine [extracellular]
   Genes: Slc29a2

5093. (reversible)
   thymine [extracellular] -> thymine [cytosol]
   Genes: Slc29a2

5094. MA-R04979
   thymine [cytosol] -> thymine [mitochondria]

5095. MA-R04983
   Na+ [extracellular] + thymidine [extracellular] -> Na+ [cytosol] + thymidine [cytosol]
   Genes: Slc28a1

5096. MA-R05034
   thymidine [cytosol] -> thymidine [extracellular]
   Genes: Slc29a1 or Slc29a2

5097. MA-R06356
   2 Na+ [extracellular] + thymidine [extracellular] -> 2 Na+ [cytosol] + thymidine [cytosol]
   Genes: Slc28a3

5098. MA-R05033
   thymidine [cytosol] -> thymidine [mitochondria]
   Genes: Slc29a1

5099. (reversible)
   thymidine [mitochondria] -> thymidine [cytosol]
   Genes: Slc29a1

5100. MA-R07726
   thymidine [cytosol] -> thymidine [lysosome]
   Genes: Slc29a3

5101. (reversible)
   thymidine [lysosome] -> thymidine [cytosol]
   Genes: Slc29a3

5102. Thymidine Transport in via Proton Symport Reversible (reversible)
   H+ [cytosol] + thymidine [cytosol] -> H+ [extracellular] + thymidine [extracellular]
   Genes: Slc28a3

5103. Thymidine Transport in via Proton Symport Reversible
   H+ [extracellular] + thymidine [extracellular] -> H+ [cytosol] + thymidine [cytosol]
   Genes: Slc28a3

5104. (reversible)
   thymidine [extracellular] -> thymidine [cytosol]
   Genes: Slc29a1 or Slc29a2

5105. MA-R04985
   guanine [cytosol] -> guanine [extracellular]
   Genes: Slc29a2

5106. (reversible)
   guanine [extracellular] -> guanine [cytosol]
   Genes: Slc29a2

5107. MA-R04989
   nicotinate [cytosol] -> nicotinate [extracellular]

5108. Transport of Nicotinate
   H+ [extracellular] + nicotinate [extracellular] -> H+ [cytosol] + nicotinate [cytosol]
   Genes: Slc22a13

5109. Nicotinate Transport by Smct1 (reversible)
   Na+ [cytosol] + nicotinate [cytosol] -> Na+ [extracellular] + nicotinate [extracellular]
   Genes: Slc5a8

5110. Nicotinate Transport by Smct1
   Na+ [extracellular] + nicotinate [extracellular] -> Na+ [cytosol] + nicotinate [cytosol]
   Genes: Slc5a8

5111. (reversible)
   nicotinate [extracellular] -> nicotinate [cytosol]

5112. MA-R04990
   H2S [cytosol] -> H2S [extracellular]

5113. (reversible)
   H2S [extracellular] -> H2S [cytosol]

5114. MA-R04992
   creatine [cytosol] -> creatine [extracellular]
   Genes: Slc6a8

5115. MA-R08429
   creatine [extracellular] + 2 Na+ [extracellular] -> creatine [cytosol] + 2 Na+ [cytosol]
   Genes: Slc6a8

5116. MA-R08428
   creatine [cytosol] -> creatine [mitochondria]

5117. (reversible)
   creatine [extracellular] -> creatine [cytosol]
   Genes: Slc6a8

5118. MA-R04993
   pyridoxine [cytosol] -> pyridoxine [extracellular]

5119. (reversible)
   pyridoxine [extracellular] -> pyridoxine [cytosol]

5120. MA-R04994
   spermidine [cytosol] -> spermidine [extracellular]
   Genes: Slc22a1

5121. (reversible)
   spermidine [extracellular] -> spermidine [cytosol]
   Genes: Slc22a1

5122. MA-R06937
   spermidine [cytosol] -> spermidine [peroxisome]

5123. (reversible)
   spermidine [peroxisome] -> spermidine [cytosol]

5124. MA-R04999
   histamine [cytosol] -> histamine [extracellular]
   Genes: Slc22a1 or Slc22a2 or Slc22a3

5125. (reversible)
   histamine [extracellular] -> histamine [cytosol]
   Genes: Slc22a1 or Slc22a2 or Slc22a3

5126. MA-R07633
   2 ATP [cytosol] + 2 H2O [cytosol] + 3 histamine [cytosol] -> 2 ADP [cytosol] + 2 H+ [cytosol] + 3 histamine [extracellular] + 2 Pi [cytosol]
   Genes: Slc18a1 or Slc18a2

5127. S-Adenosyl-L-Methionine:Histamine N-Tele-Methyltransferase, Extracellular (No1)
   histamine [extracellular] + SAM [extracellular] + 0.011574 prot_Q91VF2 [cytosol] -> H+ [extracellular] + SAH [extracellular] + N-methylhistamine [extracellular]
   Genes: Hnmt

5128. Facilitated Diffusion Through Uniport Oct1 into Extracellular Space (reversible), EC 3.6.3.44
   N-methylhistamine [extracellular] -> N-methylhistamine [cytosol]
   Genes: Slc22a3

5129. Facilitated Diffusion Through Uniport Oct1 into Extracellular Space, EC 3.6.3.44
   N-methylhistamine [cytosol] -> N-methylhistamine [extracellular]
   Genes: Slc22a3

5130. Histamine Secretion via Secretory Vesicle (ATP Driven), EC 2.7.1.1
   ATP [cytosol] + H2O [cytosol] + histamine [cytosol] -> ADP [cytosol] + H+ [cytosol] + histamine [extracellular] + Pi [cytosol]
   Genes: Slc18a1 or Slc18a2

5131. MA-R05000
   ethanol [cytosol] -> ethanol [extracellular]

5132. (reversible)
   ethanol [extracellular] -> ethanol [cytosol]

5133. MA-R08756
   ethanol [cytosol] -> ethanol [peroxisome]

5134. (reversible)
   ethanol [peroxisome] -> ethanol [cytosol]

5135. MA-R05002
   ribitol [cytosol] -> ribitol [extracellular]

5136. (reversible)
   ribitol [extracellular] -> ribitol [cytosol]

5137. MA-R05003
   cytidine [cytosol] -> cytidine [extracellular]
   Genes: Slc29a1 or Slc29a2

5138. MA-R05038
   cytidine [extracellular] + Na+ [extracellular] -> cytidine [cytosol] + Na+ [cytosol]
   Genes: Slc28a1

5139. MA-R07723
   cytidine [cytosol] -> cytidine [mitochondria]
   Genes: Slc29a1

5140. (reversible)
   cytidine [mitochondria] -> cytidine [cytosol]
   Genes: Slc29a1

5141. MA-R08447
   cytidine [cytosol] -> cytidine [nucleus]

5142. (reversible)
   cytidine [nucleus] -> cytidine [cytosol]

5143. MA-R07722
   cytidine [cytosol] -> cytidine [lysosome]
   Genes: Slc29a3

5144. (reversible)
   cytidine [lysosome] -> cytidine [cytosol]
   Genes: Slc29a3

5145. Cytidine Transport in via Proton Symport, Reversible (reversible)
   cytidine [cytosol] + H+ [cytosol] -> cytidine [extracellular] + H+ [extracellular]
   Genes: Slc28a3

5146. MA-R06361
   cytidine [extracellular] + 2 Na+ [extracellular] -> cytidine [cytosol] + 2 Na+ [cytosol]
   Genes: Slc28a3

5147. Cytidine Transport in via Proton Symport, Reversible
   cytidine [extracellular] + H+ [extracellular] -> cytidine [cytosol] + H+ [cytosol]
   Genes: Slc28a3

5148. (reversible)
   cytidine [extracellular] -> cytidine [cytosol]
   Genes: Slc29a1 or Slc29a2

5149. MA-R05008
   deoxyuridine [cytosol] -> deoxyuridine [extracellular]
   Genes: Slc29a1 or Slc29a2

5150. MA-R06352
   deoxyuridine [extracellular] + Na+ [extracellular] -> deoxyuridine [cytosol] + Na+ [cytosol]
   Genes: Slc28a1 or Slc28a2 or Slc28a3

5151. MA-R08868
   deoxyuridine [cytosol] -> deoxyuridine [nucleus]

5152. (reversible)
   deoxyuridine [nucleus] -> deoxyuridine [cytosol]

5153. MA-R06362
   deoxyuridine [extracellular] + 2 Na+ [extracellular] -> deoxyuridine [cytosol] + 2 Na+ [cytosol]
   Genes: Slc28a3

5154. (reversible)
   deoxyuridine [extracellular] -> deoxyuridine [cytosol]
   Genes: Slc29a1 or Slc29a2

5155. MA-R05009
   NO [cytosol] -> NO [extracellular]

5156. (reversible)
   NO [extracellular] -> NO [cytosol]

5157. MA-R05010
   pyridoxamine [cytosol] -> pyridoxamine [extracellular]

5158. (reversible)
   pyridoxamine [extracellular] -> pyridoxamine [cytosol]

5159. MA-R05011
   methylglyoxal [cytosol] -> methylglyoxal [extracellular]

5160. (reversible)
   methylglyoxal [extracellular] -> methylglyoxal [cytosol]

5161. MA-R05013
   spermine [cytosol] -> spermine [extracellular]
   Genes: Slc22a1

5162. Spermine Transport via Proton Antiport
   H+ [cytosol] + spermine [extracellular] -> H+ [extracellular] + spermine [cytosol]

5163. MA-R06928
   spermine [cytosol] -> spermine [peroxisome]

5164. (reversible)
   spermine [peroxisome] -> spermine [cytosol]

5165. Spermine Transport via Proton Antiport (reversible)
   H+ [extracellular] + spermine [cytosol] -> H+ [cytosol] + spermine [extracellular]

5166. (reversible)
   spermine [extracellular] -> spermine [cytosol]
   Genes: Slc22a1

5167. MA-R05020
   D-3-amino-isobutanoate [cytosol] -> D-3-amino-isobutanoate [extracellular]

5168. MA-R05021
   ascorbate [extracellular] + Na+ [extracellular] -> ascorbate [cytosol] + Na+ [cytosol]
   Genes: Slc23a1 or Slc23a2

5169. MA-R08618
   ascorbate [cytosol] -> ascorbate [extracellular]

5170. MA-R06275
   ascorbate [extracellular] + 2 Na+ [extracellular] -> ascorbate [cytosol] + 2 Na+ [cytosol]
   Genes: Slc23a1 or Slc23a2

5171. Transport of L-Ascorbate by Svct1 Or Svct2 Transporter
   ascorbate [extracellular] + ATP [cytosol] + H2O [cytosol] + 2 Na+ [extracellular] -> ADP [cytosol] + ascorbate [cytosol] + H+ [cytosol] + 2 Na+ [cytosol] + Pi [cytosol]
   Genes: Slc23a1 or Slc23a2

5172. (reversible)
   ascorbate [extracellular] -> ascorbate [cytosol]

5173. MA-R05035
   uridine [cytosol] -> uridine [extracellular]
   Genes: Slc29a1 or Slc29a2

5174. MA-R06351
   Na+ [extracellular] + uridine [extracellular] -> Na+ [cytosol] + uridine [cytosol]
   Genes: Slc28a1 or Slc28a2

5175. MA-R07719
   uridine [cytosol] -> uridine [mitochondria]
   Genes: Slc29a1

5176. (reversible)
   uridine [mitochondria] -> uridine [cytosol]
   Genes: Slc29a1

5177. MA-R08862
   uridine [cytosol] -> uridine [nucleus]

5178. (reversible)
   uridine [nucleus] -> uridine [cytosol]

5179. MA-R07718
   uridine [cytosol] -> uridine [lysosome]
   Genes: Slc29a3

5180. (reversible)
   uridine [lysosome] -> uridine [cytosol]
   Genes: Slc29a3

5181. Uridine Transport in via Proton Symport Reversible (reversible)
   H+ [cytosol] + uridine [cytosol] -> H+ [extracellular] + uridine [extracellular]
   Genes: Slc28a3

5182. MA-R06358
   2 Na+ [extracellular] + uridine [extracellular] -> 2 Na+ [cytosol] + uridine [cytosol]
   Genes: Slc28a3

5183. Uridine Transport in via Proton Symport Reversible
   H+ [extracellular] + uridine [extracellular] -> H+ [cytosol] + uridine [cytosol]
   Genes: Slc28a3

5184. (reversible)
   uridine [extracellular] -> uridine [cytosol]
   Genes: Slc29a1 or Slc29a2

5185. MA-R05039
   deoxyadenosine [extracellular] + Na+ [extracellular] -> deoxyadenosine [cytosol] + Na+ [cytosol]
   Genes: Slc28a1

5186. MA-R06367
   deoxyadenosine [cytosol] -> deoxyadenosine [extracellular]
   Genes: Slc29a1 or Slc29a2

5187. MA-R06363
   deoxyadenosine [extracellular] + 2 Na+ [extracellular] -> deoxyadenosine [cytosol] + 2 Na+ [cytosol]
   Genes: Slc28a3

5188. (reversible)
   deoxyadenosine [extracellular] -> deoxyadenosine [cytosol]
   Genes: Slc29a1 or Slc29a2

5189. MA-R05040
   deoxycytidine [extracellular] + Na+ [extracellular] -> deoxycytidine [cytosol] + Na+ [cytosol]
   Genes: Slc28a1

5190. MA-R06368
   deoxycytidine [cytosol] -> deoxycytidine [extracellular]
   Genes: Slc29a1 or Slc29a2

5191. MA-R06364
   deoxycytidine [extracellular] + 2 Na+ [extracellular] -> deoxycytidine [cytosol] + 2 Na+ [cytosol]
   Genes: Slc28a3

5192. MA-R08475
   deoxycytidine [cytosol] -> deoxycytidine [mitochondria]
   Genes: Slc29a1 or Slc29a2

5193. (reversible)
   deoxycytidine [mitochondria] -> deoxycytidine [cytosol]
   Genes: Slc29a1 or Slc29a2

5194. MA-R08476
   deoxycytidine [cytosol] -> deoxycytidine [nucleus]
   Genes: Slc29a1 or Slc29a2

5195. (reversible)
   deoxycytidine [nucleus] -> deoxycytidine [cytosol]
   Genes: Slc29a1 or Slc29a2

5196. (reversible)
   deoxycytidine [extracellular] -> deoxycytidine [cytosol]
   Genes: Slc29a1 or Slc29a2

5197. MA-R05041
   deoxyguanosine [extracellular] + Na+ [extracellular] -> deoxyguanosine [cytosol] + Na+ [cytosol]
   Genes: Slc28a2

5198. MA-R06366
   deoxyguanosine [cytosol] -> deoxyguanosine [extracellular]
   Genes: Slc29a1 or Slc29a2

5199. MA-R06359
   deoxyguanosine [extracellular] + 2 Na+ [extracellular] -> deoxyguanosine [cytosol] + 2 Na+ [cytosol]
   Genes: Slc28a3

5200. MA-R04997
   deoxyguanosine [cytosol] -> deoxyguanosine [mitochondria]
   Genes: Slc29a1 or Slc29a2

5201. (reversible)
   deoxyguanosine [extracellular] -> deoxyguanosine [cytosol]
   Genes: Slc29a1 or Slc29a2

5202. MA-R05198
   albumin [cytosol] -> albumin [extracellular]

5203. MA-R05197
   albumin [extracellular] -> albumin [lysosome]

5204. (reversible)
   albumin [extracellular] -> albumin [cytosol]

5205. MA-R05200
   antichymotrypsin [cytosol] -> antichymotrypsin [extracellular]

5206. MA-R05199
   antichymotrypsin [extracellular] -> antichymotrypsin [lysosome]

5207. (reversible)
   antichymotrypsin [extracellular] -> antichymotrypsin [cytosol]

5208. MA-R05202
   antitrypsin [cytosol] -> antitrypsin [extracellular]

5209. MA-R05201
   antitrypsin [extracellular] -> antitrypsin [lysosome]

5210. (reversible)
   antitrypsin [extracellular] -> antitrypsin [cytosol]

5211. MA-R05206
   apoA1 [cytosol] -> apoA1 [extracellular]

5212. MA-R05204
   apoA1 [extracellular] -> apoA1 [lysosome]

5213. (reversible)
   apoA1 [extracellular] -> apoA1 [cytosol]

5214. MA-R05205
   apoA1 [cytosol] -> apoA1 [endoplasmic reticulum]

5215. MA-R05213
   fibrinogen [cytosol] -> fibrinogen [extracellular]

5216. MA-R05212
   fibrinogen [extracellular] -> fibrinogen [lysosome]

5217. (reversible)
   fibrinogen [extracellular] -> fibrinogen [cytosol]

5218. MA-R05215
   haptoglobin [cytosol] -> haptoglobin [extracellular]

5219. MA-R05214
   haptoglobin [extracellular] -> haptoglobin [lysosome]

5220. (reversible)
   haptoglobin [extracellular] -> haptoglobin [cytosol]

5221. MA-R05216
   plasminogen [cytosol] -> plasminogen [extracellular]

5222. MA-R05217
   plasminogen [extracellular] -> plasminogen [lysosome]

5223. (reversible)
   plasminogen [extracellular] -> plasminogen [cytosol]

5224. MA-R05219
   prothrombin [cytosol] -> prothrombin [extracellular]

5225. MA-R05218
   prothrombin [extracellular] -> prothrombin [lysosome]

5226. (reversible)
   prothrombin [extracellular] -> prothrombin [cytosol]

5227. MA-R05221
   m00186c [cytosol] -> m00186s [extracellular]

5228. MA-R05220
   m00186s [extracellular] -> m00186l [lysosome]

5229. (reversible)
   m00186s [extracellular] -> m00186c [cytosol]

5230. MA-R05231
   LPL [cytosol] -> LPL [extracellular]

5231. (reversible)
   LPL [extracellular] -> LPL [cytosol]

5232. MA-R05230
   LPL [cytosol] -> LPL [lysosome]

5233. MA-R05296
   methanol [cytosol] -> methanol [extracellular]

5234. (reversible)
   methanol [extracellular] -> methanol [cytosol]

5235. MA-R08753
   methanol [cytosol] -> methanol [lysosome]

5236. (reversible)
   methanol [lysosome] -> methanol [cytosol]

5237. MA-R08921
   methanol [cytosol] -> methanol [endoplasmic reticulum]

5238. (reversible)
   methanol [endoplasmic reticulum] -> methanol [cytosol]

5239. MA-R05435
   2 Na+ [extracellular] + taurolithocholate [extracellular] -> 2 Na+ [cytosol] + taurolithocholate [cytosol]
   Genes: Slc10a1 or Slc10a2

5240. Transprot of Taurolithocholate, Peroxisomal
   taurolithocholate [cytosol] -> taurolithocholate [peroxisome]

5241. Transprot of Taurolithocholate, Peroxisomal (reversible)
   taurolithocholate [peroxisome] -> taurolithocholate [cytosol]

5242. MA-R05437
   2 Na+ [extracellular] + tauroursodeoxycholate [extracellular] -> 2 Na+ [cytosol] + tauroursodeoxycholate [cytosol]
   Genes: Slc10a1 or Slc10a2

5243. MA-R05444
   ATP [cytosol] + H2O [cytosol] + S-glutathionyl-2-4-dinitrobenzene [cytosol] -> ADP [cytosol] + H+ [cytosol] + Pi [cytosol] + S-glutathionyl-2-4-dinitrobenzene [extracellular]
   Genes: Abcc5

5244. MA-R05445
   ATP [cytosol] + H2O [cytosol] + S-glutathionyl-ethacrynic acid [cytosol] -> ADP [cytosol] + H+ [cytosol] + Pi [cytosol] + S-glutathionyl-ethacrynic acid [extracellular]
   Genes: Abcc5

5245. MA-R05987
   Fe2+ [extracellular] + H+ [extracellular] -> Fe2+ [cytosol] + H+ [cytosol]
   Genes: Slc11a1 or Slc11a2 or Slc40a1

5246. MA-R09197
   Fe2+ [cytosol] -> Fe2+ [extracellular]
   Genes: Slc40a1

5247. MA-R05420
   Fe2+ [cytosol] -> Fe2+ [mitochondria]
   Genes: Gm16867 or Slc25a28

5248. Transport of Iron (Fe2+), Mitochondrial
   Fe2+ [cytosol] + H+ [inner mitochondria] -> Fe2+ [mitochondria] + H+ [mitochondria]

5249. MA-R05989
   H+ [extracellular] + zinc [extracellular] -> H+ [cytosol] + zinc [cytosol]
   Genes: Slc11a2 or Slc39a1 or Slc39a10 or Slc39a14 or Slc39a2 or Slc39a3 or Slc39a4 or Slc39a5 or Slc39a6 or Slc39a8 or Slc7a6

5250. MA-R06370
   zinc [cytosol] -> zinc [extracellular]
   Genes: Slc30a1

5251. MA-R09199
   zinc [cytosol] -> zinc [Golgi apparatus]
   Genes: Slc30a6 or Slc30a7

5252. MA-R09200
   zinc [cytosol] -> zinc [endoplasmic reticulum]
   Genes: Slc39a7

5253. (reversible)
   zinc [endoplasmic reticulum] -> zinc [cytosol]
   Genes: Slc39a7

5254. MA-R06055
   thyroxine [cytosol] -> thyroxine [extracellular]
   Genes: Slc16a2 or Slco1b2 or Slco1c1 or Slco3a1 or Slco4a1

5255. (reversible)
   thyroxine [extracellular] -> thyroxine [cytosol]
   Genes: Slc16a2 or Slco1b2 or Slco1c1 or Slco3a1 or Slco4a1

5256. MA-R06056
   triiodothyronine [cytosol] -> triiodothyronine [extracellular]
   Genes: Slc16a2

5257. (reversible)
   triiodothyronine [extracellular] -> triiodothyronine [cytosol]
   Genes: Slc16a2

5258. MA-R06797
   triiodothyronine [cytosol] -> triiodothyronine [endoplasmic reticulum]

5259. (reversible)
   triiodothyronine [endoplasmic reticulum] -> triiodothyronine [cytosol]

5260. MA-R06059
   H+ [extracellular] + thiamin [extracellular] -> H+ [cytosol] + thiamin [cytosol]
   Genes: Slc19a2 or Slc19a3

5261. Thiamine Transport in via Proton Symport, Mitochondrial, EC 2.3.1.21
   thiamin [cytosol] + H+ [inner mitochondria] -> H+ [mitochondria] + thiamin [mitochondria]

5262. Transport of Thiamine
   ATP [cytosol] + H2O [cytosol] + thiamin [cytosol] -> ADP [cytosol] + H+ [cytosol] + Pi [cytosol] + thiamin [extracellular]

5263. Thiamine Transprot (Passive - Red Blood Cell)
   thiamin [extracellular] -> thiamin [cytosol]

5264. Thiamine Transprot (Passive - Red Blood Cell) (reversible)
   thiamin [cytosol] -> thiamin [extracellular]

5265. Thiamine Transport in via Proton Antiport
   H+ [cytosol] + thiamin [extracellular] -> H+ [extracellular] + thiamin [cytosol]
   Genes: Slc19a2 or Slc19a3

5266. Thiamine Transport in via Proton Antiport (reversible)
   H+ [extracellular] + thiamin [cytosol] -> H+ [cytosol] + thiamin [extracellular]
   Genes: Slc19a2 or Slc19a3

5267. MA-R06241
   noradrenaline [cytosol] -> noradrenaline [extracellular]
   Genes: Slc22a1 or Slc22a2 or Slc22a3 or Slc29a4

5268. MA-R06242
   2 Na+ [extracellular] + noradrenaline [extracellular] -> 2 Na+ [cytosol] + noradrenaline [cytosol]
   Genes: Slc6a2 or Slc6a3

5269. MA-R07637
   2 ATP [cytosol] + 2 H2O [cytosol] + 3 noradrenaline [cytosol] -> 2 ADP [cytosol] + 2 H+ [cytosol] + 3 noradrenaline [extracellular] + 2 Pi [cytosol]
   Genes: Slc18a1 or Slc18a2

5270. MA-R09615
   Na+ [extracellular] + noradrenaline [extracellular] -> Na+ [cytosol] + noradrenaline [cytosol]
   Genes: Slc6a2 or Slc6a3

5271. Secretion of Noradrenaline  via Secretory Vesicle (ATP Driven), EC 2.7.7.18
   ATP [cytosol] + H2O [cytosol] + noradrenaline [cytosol] -> ADP [cytosol] + H+ [cytosol] + noradrenaline [extracellular] + Pi [cytosol]
   Genes: Slc18a1 or Slc18a2

5272. (reversible)
   noradrenaline [extracellular] -> noradrenaline [cytosol]
   Genes: Slc22a1 or Slc22a2 or Slc22a3 or Slc29a4

5273. MA-R06243
   serotonin [cytosol] -> serotonin [extracellular]
   Genes: Slc22a1 or Slc22a2 or Slc22a3 or Slc29a4